One subsystem of 2702.503 (emmamglass/bacterialvaginosis_interactions), a genome-scale metabolic model of Gardnerella vaginalis: 3 reactions and 5 genes.
The model file names no subsystems; reactions are grouped by the subsystem or pathway that their identifiers have in BiGG, VMH, KEGG or MetaCyc, so a group may be only a fragment of its pathway.
The model names genes by KEGG entries, such as mec:Q7C_874. These are probably homologs, not this organism's own genes.

1. Udp-N-Acetylmuramoyl-L-Alanyl-D-Glutamate:(L)-Meso-2,6-Diaminoheptanedioate Gamma-Ligase (Adp-Forming), EC 6.3.2.13
   meso-2,6-Diaminopimelate + UDP-N-acetylmuramoyl-L-alanyl-D-glutamate + ATP -> UDP-N-acetylmuramoyl-L-alanyl-D-gamma-glutamyl-meso-2-6-diaminopimelate + ADP + Phosphate + H+  (cytosol)
   Genes: mec:Q7C_874 or smur:BWP33_05770 or blo:BL1356

2. UDP-N-acetylmuramoyl-L-alanyl-D-glutamyl-meso-2,6-diaminopimeloyl-D-alanyl-D-alanine synthetase, EC 6.3.2.10, 6.3.2.15
   Ala-Ala + UDP-N-acetylmuramoyl-L-alanyl-D-gamma-glutamyl-meso-2-6-diaminopimelate + ATP <-> UDP-N-acetylmuramoyl-L-alanyl-D-glutamyl-6-carboxy-L-lysyl-D-alanyl- D-alanine + ADP + Phosphate + H+  (cytosol)
   Genes: gvh:HMPREF9231_1087

3. Acetyl-L,L-diaminopimelate aminotransferase, EC 2.6.1.-
   N-acetyl-LL-2,6-diaminopimelate + 2-Oxoglutarate <-> L-2-Acetamido-6-oxopimelate + L-Glutamate  (cytosol)
   Genes: tum:CBW65_11470

Genes: gvh:HMPREF9231_1087, mec:Q7C_874, smur:BWP33_05770, blo:BL1356, tum:CBW65_11470

Subsystem: Lysine biosynthesis